One subsystem of Cupriavidus_0 (cgj-tang/MAMBO_MCMC_run), a genome-scale metabolic model of an organism or community that the file does not name: 18 reactions and 19 genes.
The model file names no subsystems; reactions are grouped by the subsystem or pathway that their identifiers have in BiGG, VMH, KEGG or MetaCyc, so a group may be only a fragment of its pathway.

- UDP-N-acetylglucosamine + HMA → UDP-3-O-(beta-hydroxymyristoyl)-N-acetylglucosamine + ACP in the cytosol_0. 3 Hydroxytetradecanoly acyl carrier protein UDP N acetyl (EC 2.3.1.129), encoded by kb|g.551.peg.1493.
- H2O + UDP-3-O-(beta-hydroxymyristoyl)-N-acetylglucosamine ⇌ Acetate + UDP-3-O-(beta-hydroxymyristoyl)-D-glucosamine in the cytosol_0. UDP-3-O-acetylglucosamine deacetylase (EC 3.5.1.108), encoded by kb|g.551.peg.2303.
- UDP-3-O-(beta-hydroxymyristoyl)-D-glucosamine + HMA → H+ + UDP-2,3-bis(3-hydroxytetradecanoyl)glucosamine + ACP in the cytosol_0. UDP-3-O-(3-hydroxymyristoyl)glucosamine acyltransferase (EC 2.3.1.191), encoded by kb|g.551.peg.1171.
- UDP-2,3-bis(3-hydroxytetradecanoyl)glucosamine + Lipid X ⇌ UDP + Lipid A disaccharide in the cytosol_0. UDP-2,3-bis(3-hydroxytetradecanoyl)-beta-D-glucosamine:2,3-bis-(3- (EC 2.4.1.182), encoded by kb|g.551.peg.1610.
- ATP + Lipid A disaccharide ⇌ ADP + Lipid IV(A) in the cytosol_0. ATP:2,3,2',3'-tetrakis(3-hydroxytetradecanoyl)-D-glucosaminyl-beta- (EC 2.7.1.130), encoded by kb|g.551.peg.504.
- CMP-KDO + Lipid IV(A) → CMP + KDO-lipid IV(A) in the cytosol_0. 3-deoxy-D-manno-octulosonic acid transferase (EC 2.4.99.12), encoded by unknown gene.
- CMP-KDO + KDO-lipid IV(A) → CMP + kdo2-lipid iva in the cytosol_0. 3-deoxy-D-manno-octulosonic acid transferase (EC 2.4.99.13), encoded by unknown gene.
- kdo2-lipid iva + Dodecanoyl-ACP → Lauroyl-KDO2-lipid IV(A) + ACP in the cytosol_0. Endotoxin Synthesis (lauroyl transferase) (EC 2.3.1.-, 2.3.1.241), encoded by (kb|g.551.peg.1467) or (kb|g.551.peg.6283) or (kb|g.551.peg.6068) or (kb|g.551.peg.6300).
- Lauroyl-KDO2-lipid IV(A) + Myristoyl-ACP → kdo2-lipid a + ACP in the cytosol_0. Endotoxin Synthesis (myristoyl transferase) (EC 2.3.1.-), encoded by unknown gene.
- H2O + UDP-2,3-bis(3-hydroxytetradecanoyl)glucosamine → UMP + Lipid X in the cytosol_0. UDP-2,3-bis(3-hydroxytetradecanoyl)glucosamine diphosphatase (EC 3.6.1.54), encoded by unknown gene.
- H2O + Phosphoenolpyruvate + D-Arabinose5-phosphate → Phosphate + H+ + 3-Deoxy-D-manno-octulosonate8-phosphate in the cytosol_0. 2-Dehydro-3-deoxy-D-octonate-8-phosphate (EC 2.5.1.55, 4.1.2.16), encoded by kb|g.551.peg.936.
- H2O + 3-Deoxy-D-manno-octulosonate8-phosphate → Phosphate + H+ + KDO in the cytosol_0. 3-Deoxy-D-manno-octulosonate-8-phosphate 8-phosphohydrolase (EC 3.1.3.45), encoded by unknown gene.
- CTP + KDO → PPi + CMP-KDO in the cytosol_0. CTP:3-deoxy-D-manno-octulosonate cytidylyltransferase (EC 2.7.7.38), encoded by kb|g.551.peg.177.
- Sedoheptulose7-phosphate ⇌ D-Glycero-D-manno-heptose7-phosphate in the cytosol_0. sedoheptulose 7-phosphate isomerase (EC 5.3.1.28), encoded by (kb|g.551.peg.3100) or (kb|g.551.peg.897).
- ATP + D-Glycero-D-manno-heptose7-phosphate ⇌ ADP + D-Glycero-D-manno-heptose1-7-bisphosphate in the cytosol_0. D-glycero-D-manno-heptose 7-phosphate kinase (EC 2.7.1.167), encoded by (kb|g.551.peg.2992) or (kb|g.551.peg.6609).
- H2O + D-Glycero-D-manno-heptose1-7-bisphosphate → Phosphate + H+ + D-Glycero-D-manno-heptose1-phosphate in the cytosol_0. D-glycero-D-manno-heptose 1,7-bisphosphate phosphatase (EC 3.1.3.82), encoded by (kb|g.551.peg.58) or (kb|g.551.peg.10) or (kb|g.551.peg.4114).
- ATP + D-Glycero-D-manno-heptose1-phosphate ⇌ PPi + ADP-D-glycero-D-manno-heptose in the cytosol_0. D-glycero-D-manno-hepose 1-phosphate adenyltransferase (EC 2.7.7.70), encoded by (kb|g.551.peg.2992) or (kb|g.551.peg.6609).
- ADP-D-glycero-D-manno-heptose ⇌ ADP-L-glycero-D-manno-heptose in the cytosol_0. ADP-D-glycero-D-manno-heptose 6-epimerase (EC 5.1.3.20), encoded by kb|g.551.peg.2620.

Genes: kb|g.551.peg.1493, kb|g.551.peg.936, kb|g.551.peg.2620, kb|g.551.peg.2992, kb|g.551.peg.6609, kb|g.551.peg.1610, kb|g.551.peg.1467, kb|g.551.peg.6283, kb|g.551.peg.6068, kb|g.551.peg.6300, kb|g.551.peg.58, kb|g.551.peg.10, kb|g.551.peg.4114, kb|g.551.peg.177, kb|g.551.peg.2303, kb|g.551.peg.504, kb|g.551.peg.3100, kb|g.551.peg.897, kb|g.551.peg.1171

Subsystem: Lipopolysaccharide biosynthesis